Glycerolipid metabolism in Lachnospiraceae bacterium CIM:MAG 844 / Firmicutes bacterium CAG:95 (metagenomic species pangenome msp_0060)
Subsystem of Gut microbiome atlas model msp_0060, a genome-scale metabolic model of Lachnospiraceae bacterium CIM:MAG 844 / Firmicutes bacterium CAG:95 (metagenomic species pangenome msp_0060). It holds 13 reactions.
The model file names no subsystems; reactions are grouped by the subsystem or pathway that their identifiers have in BiGG, VMH, KEGG or MetaCyc, so a group may be only a fragment of its pathway.

reaction | equation | compartment | EC | gene rule | PMID
rxn00763: Glycerol:NAD+ oxidoreductase | NADH + H+ + D-Glyceraldehyde → NAD + Glycerol | cytosol | 1.1.1.1, 1.1.1.2, 1.1.1.21, 1.1.1.72 | - | -
rxn00615: ATP:glycerol 3-phosphotransferase | ATP + Glycerol → ADP + Glycerol-3-phosphate | cytosol | 2.7.1.30 | - | -
rxn05901: acyl-CoA:sn-glycerol-3-phosphate 1-O-acyltransferase | Glycerol-3-phosphate + Acyl-CoA → CoA + 1-Acyl-sn-glycerol 3-phosphate | cytosol | 2.3.1.15 | - | -
rxn06140: 1-acylglycerol-3-phosphate O-acyltransferase | 1-Acyl-sn-glycerol 3-phosphate + Acyl-CoA → CoA + 1,2-diacyl-sn-glycerol 3-phosphate | cytosol | 2.3.1.51 | - | -
rxn00765: Glycerol:NADP+ oxidoreductase | NADPH + H+ + D-Glyceraldehyde → NADP + Glycerol | cytosol | 1.1.1.1, 1.1.1.2, 1.1.1.21, 1.1.1.72 | - | -
rxn01286: D-Glyceraldehyde:NAD+ oxidoreductase | H2O + NAD + D-Glyceraldehyde → NADH + 2 H+ + Glycerate | cytosol | 1.2.1.3 | - | -
rxn06139: ATP:1,2-diacylglycerol 3-phosphotransferase | ATP + 1,2-Diacyl-sn-glycerol → ADP + 1,2-diacyl-sn-glycerol 3-phosphate | cytosol | 2.7.1.107 | - | -
rxn06217: 1,2-Diacyl-sn-glycerol acylhydrolase | H2O + 1,2-Diacyl-sn-glycerol → Carboxylic acid + H+ + Glyceride | cytosol | 3.1.1.3, 3.1.1.79 | - | -
rxn00983: Glycerol-ester acylhydrolase | H2O + Glyceride → Carboxylic acid + H+ + Glycerol | cytosol | 3.1.1.23, 3.1.1.79 | - | -
rxn06219: UDPglucose:1,2-diacylglycerol 3-D-glucosyltransferase | UDP-glucose + 1,2-Diacyl-sn-glycerol ⇌ UDP + Glcbeta1->3acyl2Gro | cytosol | 2.4.1.157 | - | -
rxn06671: Diglucosyl diacylglycerol synthase | UDP-glucose + Glcbeta1->3acyl2Gro ⇌ UDP + Diglucosyl-diacylglycerol | cytosol | 2.4.1.- | - | -
rxn07172: UDP-sulfoquinovose:diacylglycerol alpha-D-sulfoquinovosyltransferase | UDP-6-sulfoquinovose + 1,2-Diacyl-sn-glycerol ⇌ UDP + SQDG | cytosol | 2.4.1.- | - | -
rxn11609: Digalactosyl-diacylglycerol galactohydrolase | H2O + DGDG → Galactose + MGDG | cytosol | 3.2.1.22 | - | -